One subsystem of 556258.0 (lanl/friendlyNets), a genome-scale metabolic model of Bacteroides sp. D1: 10 reactions and 15 genes.
The model file names no subsystems; reactions are grouped by the subsystem or pathway that their identifiers have in BiGG, VMH, KEGG or MetaCyc, so a group may be only a fragment of its pathway.

- ATP + Pyruvate + H2CO3 → ADP + Phosphate + Oxaloacetate + H+ in the cytosol. Pyruvate:carbon-dioxide ligase (ADP-forming) (EC 6.4.1.1), encoded by EEO48866.2.
- L-Malate + NAD ⇌ NADH + Oxaloacetate + H+ in the cytosol. (S)-malate:NAD+ oxidoreductase (EC 1.1.1.299, 1.1.1.37), encoded by EEO51863.1 or EEO51332.1.
- H2O + Acetyl-CoA + Oxaloacetate → CoA + H+ + Citrate in the cytosol. acetyl-CoA:oxaloacetate C-acetyltransferase (thioester-hydrolysing) (EC 2.3.3.1, 2.3.3.16, 2.3.3.3), encoded by EEO50822.1.
- Citrate ⇌ H2O + cis-Aconitate in the cytosol. citrate hydro-lyase (cis-aconitate-forming) (EC 4.2.1.3, 4.2.1.4), encoded by EEO50824.1.
- Isocitrate ⇌ cis-Aconitate + H2O in the cytosol. isocitrate hydro-lyase (cis-aconitate-forming) (EC 4.2.1.3), encoded by EEO50824.1.
- ATP + CoA + Succinate → Succinyl-CoA + ADP + Phosphate in the cytosol. Succinate:CoA ligase (ADP-forming) (EC 6.2.1.5), encoded by EEO52546.1 and EEO52545.1.
- L-Malate ⇌ H2O + Fumarate in the cytosol. (S)-malate hydro-lyase (fumarate-forming) (EC 4.2.1.2), encoded by EEO52998.1.
- Isocitrate + NADP ⇌ NADPH + H+ + Oxalosuccinate in the cytosol. Isocitrate:NADP+ oxidoreductase (decarboxylating) (EC 1.1.1.42), encoded by EEO50823.2.
- Oxalosuccinate + H+ → 2-Oxoglutarate + CO2 in the cytosol. oxalosuccinate carboxy-lyase (2-oxoglutarate-forming) (EC 1.1.1.42, 4.1.1.-), encoded by EEO50823.2.
- CoA + 2-Oxoglutarate + 2 Oxidizedferredoxin → CO2 + H+ + Succinyl-CoA + 2 Reducedferredoxin in the cytosol. 2-oxoglutarate:ferredoxin oxidoreductase (decarboxylating) (EC 1.2.7.3), encoded by EEO48999.2 or EEO49420.1 or EEO49417.1 or EEO48999.2 or EEO49421.1 or EEO48998.1 or EEO49418.1.

Genes: EEO50823.2, EEO48866.2, EEO51863.1, EEO51332.1, EEO52546.1, EEO52545.1, EEO52998.1, EEO50824.1, EEO50822.1, EEO48999.2, EEO49420.1, EEO49417.1, EEO49421.1, EEO48998.1, EEO49418.1

Subsystem: Citrate cycle (TCA cycle)